One subsystem of AGORA2 Streptococcus agalactiae BSU165, a genome-scale metabolic model of Streptococcus agalactiae BSU165, version 2.01: 16 reactions and 25 genes.

1. ATP:erythritol 4-phosphotransferase
   ATP + Erythritol <-> ADP + D-Erythritol 4-phosphate  (cytosol)
   Genes: SAG0106_RS121690 or WP_000093523.1

2. Fructose-2, 6-Bisphosphate 2-Phosphatase, EC 3.1.3.46
   beta-D-fructofuranose 2,6-bisphosphate(4-) + Water -> D-Fructose 6-phosphate + hydrogenphosphate  (cytosol)
   Genes: SAG0106_RS114830

3. ADP:D-fructose-6-phosphate 1-phosphotransferase
   ADP + D-Fructose 6-phosphate <-> AMP + D-Fructose 1,6-bisphosphate + proton  (cytosol)
   Genes: WP_000065863.1 or SAG0106_RS118700

4. ITP:D-fructose-6-phosphate 1-phosphotransferase
   D-Fructose 6-phosphate + ITP(3-) <-> D-Fructose 1,6-bisphosphate + proton + IDP(3-)  (cytosol)
   Genes: SAG0106_RS119125

5. D-Fructose-6-phosphate D-erythrose-4-phosphate-lyase, EC 4.1.2.22
   D-Fructose 6-phosphate + hydrogenphosphate -> Acetyl phosphate + D-Erythrose 4-phosphate + Water  (cytosol)
   Genes: SAG0106_RS119260

6. Mannose-6-Phosphate Isomerase, EC 5.3.1.8
   D-Mannose 6-phosphate <-> D-Fructose 6-phosphate  (cytosol)
   Genes: SAG0106_RS119995 or SAG0106_RS119825 or WP_001294263.1

7. UTP:D-Fructose-6-Phosphate 1-Phosphotransferase
   D-Fructose 6-phosphate + UTP -> D-Fructose 1,6-bisphosphate + proton + UDP  (cytosol)
   Genes: SAG0106_RS119125

8. Fucokinase, EC 2.7.1.52
   ATP + L-fucose -> ADP + L-Fucose 1-phosphate + proton  (cytosol)
   Genes: SAG0106_RS114900 or WP_000640758.1

9. Rhamnulose-1-phosphate aldolase, EC 4.1.2.19
   L-Rhamnulose 1-phosphate <-> Dihydroxyacetone phosphate + (S)-lactaldehyde  (cytosol)
   Genes: SAG0106_RS119260

10. D-Fructose 1-Phosphate D-Glyceraldehyde-3-Phosphate-Lyase, EC 4.1.2.13
   D-Fructose 1-phosphate <-> Dihydroxyacetone phosphate + D-Glyceraldehyde  (cytosol)
   Genes: SAG0106_RS118740

11. Triokinase, EC 2.7.1.28
   ATP + D-Glyceraldehyde -> ADP + Glyceraldehyde 3-phosphate + proton  (cytosol)
   Genes: SAG0106_RS113450 or SAG0106_RS117850 or SAG0106_RS113015 or SAG0106_RS0111305 or WP_000869908.1

12. salicylaldehyde:NAD+ oxidoreductase
   Water + Nicotinamide adenine dinucleotide + Salicylaldehyde <-> 2 proton + Nicotinamide adenine dinucleotide - reduced + Salicylic acid, o-Hydroxybenzoic acid  (cytosol)
   Genes: SAG0106_RS112920 or WP_000542446.1

13. xylose isomerase, EC 5.3.1.5
   D-glucose <-> D-Fructose  (cytosol)
   Genes: QOR44_RS02235 [WP_000148892.1] or SAG0106_RS115515

14. Hexokinase (D-Fructose:ATP), EC 2.7.1.1, 2.7.1.4
   ATP + D-Fructose -> ADP + D-Fructose 6-phosphate + proton  (cytosol)
   Genes: WP_000164273.1 or SAG0106_RS120000

15. Ketohexokinase, EC 2.7.1.3
   ATP + D-Fructose -> ADP + D-Fructose 1-phosphate + proton  (cytosol)
   Genes: SAG0106_RS117225

16. UTP:D-Tagatose 6-phosphate 1-phosphotransferase
   D-Tagatose 6-phosphate + UTP <-> proton + D-Tagatose 1,6-biphosphate + UDP  (cytosol)
   Genes: SAG0106_RS119125

Subsystem: Fructose and mannose metabolism